479437.5 (emmamglass/Bacterial_Pathogens_GENRE_Database): Tryptophan metabolism
Organism: Eggerthella lenta DSM 2243
6 reactions and 9 genes.
The model file names no subsystems; reactions are grouped by the subsystem or pathway that their identifiers have in BiGG, VMH, KEGG or MetaCyc, so a group may be only a fragment of its pathway.
Gene identifiers with a prefix, such as ele:Elen_2928, appear to be sequence matches in KEGG and can belong to other species.

- Indole-3-acetamide + H2O => Indoleacetate + NH3 in the cytosol. Indole Acetamide Hydrolase (EC 3.5.1.4), encoded by ele:Elen_2928 or ele:Elen_2995 or lagg:B0E33_10030 or ele:Elen_0762.
- Indoleacetaldehyde + H2O + NAD <=> NADH + 2 H+ + Indoleacetate in the cytosol. Indole-3-acetaldehyde:NAD+ oxidoreductase (EC 1.2.1.3), encoded by ele:Elen_2479 or ele:Elen_1838.
- 2-Amino-3-carboxymuconate semialdehyde + H+ => 2-Aminomuconate semialdehyde + CO2 in the cytosol. 2-Amino-3-carboxymuconate semialdehyde carboxy-lyase (EC 4.1.1.45), encoded by anx:ACH33_11730.
- o-Aminomuconate + H2O => 4-Oxalocrotonate + NH3 in the cytosol. 2-Aminomuconate Aminohydrolase (EC 3.5.99.5), encoded by pmad:BAY61_16760.
- 5-Hydroxyindoleacetaldehyde + H2O + NAD <=> 5-Hydroxyindoleacetate + NADH + 2 H+ in the cytosol. 5-Hydroxyindoleacetaldehyde:NAD+ oxidoreductase (EC 1.2.1.3), encoded by ele:Elen_2479 or ele:Elen_1838.
- 2 3-Hydroxyanthranilate + 4 O2 => 2 O2- + Cinnavalininate + 2 H2O2 + 2 H+ in the cytosol. Hydorogen-peroxide:hydrogen-peroxide oxidoreductase (EC 1.11.1.21, 1.11.1.6), encoded by ele:Elen_0128.

Genes: ele:Elen_2928, ele:Elen_2995, lagg:B0E33_10030, ele:Elen_0762, anx:ACH33_11730, pmad:BAY61_16760, ele:Elen_2479, ele:Elen_1838, ele:Elen_0128